One subsystem of AGORA2 Edwardsiella tarda C07 087, a genome-scale metabolic model of Edwardsiella tarda C07 087, version 2.01: 13 reactions and 18 genes.

- ATP + pantetheine <=> ADP + H+ + Pantetheine 4-phosphate in the cytosol. ATP:Pantothenate 4-Phosphotransferase (EC 2.7.1.33), encoded by ETAC_RS00705.
- ATP + H+ + Pantetheine 4-phosphate => Dephospho-CoA + Diphosphate in the cytosol. Phosphopantetheine Adenylyltransferase (Ec 2.7.7.3), encoded by ETAC_RS00210.
- ATP + Dephospho-CoA => ADP + CoA + H+ in the cytosol. Dephospho Coenzyme A Kinase (EC 2.7.1.24), encoded by ETAC_RS03220 or WP_015460957.1.
- 2-Dehydropantoate <=> 3-methyl-2-oxobutanoate + formaldehyde in the cytosol. 2 dehydropantoate formaldehyde lyase 3 methyl 2 oxobutanoate forming, encoded by ETAC_RS00820.
- 3-methyl-2-oxobutanoate + H2O + 5,10-Methylenetetrahydrofolate => 2-Dehydropantoate + 5,6,7,8-Tetrahydrofolate in the cytosol. 3-methyl-2-oxobutanoate hydroxymethyltransferase (EC 2.1.2.11), encoded by (panB [WP_012847558.1] or ETAC_RS03385) or ETAC_RS00820.
- 2-Dehydropantoate + H+ + NADPH <=> NADP+ + (R)-Pantoate in the cytosol. 2 dehydropantoate 2 reductase (EC 1.1.1.169), encoded by (ETAC_RS00320 or WP_015460671.1) or (panE [WP_012847848.1] or ETAC_RS04745) or (panE [WP_012847848.1] or ETAC_RS04745).
- beta-alanine + ATP + (R)-Pantoate => AMP + H+ + (R)-Pantothenate + Diphosphate in the cytosol. pantothenate synthase (EC 6.3.2.1), encoded by ETAC_RS03380 or panC [WP_012847557.1].
- ATP + (R)-Pantothenate => D-4-Phosphopantothenate + ADP + H+ in the cytosol. Pantothenate Kinase (EC 2.7.1.33), encoded by ETAC_RS00705 or ETAC_RS00705.
- D-4-Phosphopantothenate + ATP + L-cysteine => N-((R)-4-Phosphopantothenoyl)-L-cysteine + AMP + H+ + Diphosphate in the cytosol. Phosphopantothenate-Cysteine Ligase (EC 6.3.2.-, 6.3.2.5), encoded by ETAC_RS00185.
- N-((R)-4-Phosphopantothenoyl)-L-cysteine + H+ => CO2 + Pantetheine 4-phosphate in the cytosol. Phosphopantothenoylcysteine Decarboxylase (EC 4.1.1.36), encoded by ETAC_RS00185 and (ETAC_RS00185 or WP_015460657.1 or L1P05_RS05640 [WP_012848009.1]).
- D-4-Phosphopantothenate + CTP + L-cysteine => N-((R)-4-Phosphopantothenoyl)-L-cysteine + CMP + H+ + Diphosphate in the cytosol. (R)-4-Phosphopantothenate:L-Cysteine Ligase Ec:6.3.2.5, encoded by ETAC_RS00185.
- apoprotein + CoA => acyl carrier protein + H+ + adenosine 3,5-bismonophosphate(4-) in the cytosol. acyl-carrier protein synthase (EC 2.7.8.7), encoded by ETAC_RS13125.
- acyl carrier protein + H2O => apoprotein + H+ + Pantetheine 4-phosphate in the cytosol. [acyl-carrier-protein] phosphodiesterase (EC 3.1.4.14), encoded by ETAC_RS04610.

Subsystem: CoA synthesis